Tyrosine metabolism in Staphylococcus epidermidis NIHLM021
Subsystem of AGORA2 Staphylococcus epidermidis NIHLM021, a genome-scale metabolic model of Staphylococcus epidermidis NIHLM021, version 2.01. It holds 7 reactions and 13 genes.

- 3,4-Dihydroxymandelaldehyde + H+ + NADH ⇌ 3,4-Dihydroxyphenylethyleneglycol + NAD+ in the cytosol. 3, 4-Dihydroxyphenylethyleneglycol:NAD+ Oxidoreductase (EC 1.1.1.1), encoded by HMPREF9982_RS00750 or HMPREF9982_RS04305 or WP_001829310.1 or WP_002484496.1. Rhea 31150; KEGG R04880; MetaNetX MNXR94833.
- 2-Oxohept-3-ene-1,7-dioate + H2O → 2,4-Dihydroxyhept-2-enedioate in the cytosol. 2-oxo-hept-3-ene-1,7-dioate hydratase (EC 4.2.1.-), encoded by HMPREF9982_RS03850. MetaNetX MNXR83522.
- NAD+ + Prephenate → 3-(4-hydroxyphenyl)pyruvate + CO2 + NADH in the cytosol. prephenate dehydrogenase (EC 1.3.1.12), encoded by 979212.3.1532_15.peg. MetaNetX MNXR4402.
- 2 3-(4-hydroxyphenyl)pyruvate + O2 → 2 4-hydroxyphenylacetate + 2 CO2 in the cytosol. 4-Hydroxyphenylpyruvate:oxygen oxidoreductase (decarboxylating), encoded by EQW00_RS02175.
- 2-Oxoglutarate + L-tyrosine ⇌ 3-(4-hydroxyphenyl)pyruvate + L-glutamate in the cytosol. Tyrosine Transaminase (EC 2.6.1.1, 2.6.1.5, 2.6.1.57, 2.6.1.9), encoded by 979212.3.2017_21.peg. KEGG R00734; MetaNetX MNXR105000.
- NADP+ + Prephenate → 3-(4-hydroxyphenyl)pyruvate + CO2 + NADPH in the cytosol. PrephenateNADP+ oxidoreductase(decarboxylating) (EC 1.3.1.13), encoded by HMPREF9982_RS04255 or EQW00_RS07430. MetaNetX MNXR4403.
- ATP + H+ + Protein tyrosine ⇌ Protein Tyrosine Phosphate + ADP in the cytosol. ATP:[protein]-L-tyrosine O-phosphotransferase (receptor-type), encoded by WP_002469221.1 or WP_001829519.1 or WP_002440376.1.

Genes: HMPREF9982_RS00750, HMPREF9982_RS04305, WP_001829310.1, WP_002484496.1, EQW00_RS02175, HMPREF9982_RS03850, 979212.3.1532_15.peg, HMPREF9982_RS04255, EQW00_RS07430, WP_002469221.1, WP_001829519.1, WP_002440376.1, 979212.3.2017_21.peg